One subsystem of AGORA2 Pseudomonas putida HB3267, a genome-scale metabolic model of Pseudomonas putida HB3267, version 2.01: 10 reactions and 33 genes.
Reactions are grouped by the subsystem they have in other AGORA2 strains.

1. Alanine Racemase, EC 5.1.1.1
   L-alanine <=> D-alanine  (cytoplasm)
   Genes: 1215088.3.3191.peg or 1215088.3.5214.peg
   Rhea 20252; KEGG R00401; MetaNetX MNXR95693

2. D-alanine--D-alanine ligase (EC 6.3.2.4)
   2 D-alanine + ATP => ADP + D-Alanyl-D-alanine + proton + hydrogenphosphate  (cytoplasm)
   MetaNetX MNXR614

3. D-Amino acid dehydrogenase, EC 1.4.99.1
   D-alanine + Flavin adenine dinucleotide oxidized + Water => Flavin adenine dinucleotide reduced + Ammonium + Pyruvate  (cytoplasm)
   Genes: B479_RS26240 or B479_RS04715 or B479_RS15460
   MetaNetX MNXR82105

4. ala-L[c]:3-oxopropanoate aminotransferase, EC 2.6.1.18
   2-methyl-3-oxopropanoate + L-alanine <=> (S)-3-aminoisobutyric acid + Pyruvate  (cytoplasm)
   Genes: B479_RS03525 or B479_RS25590 or B479_RS11275 or B479_RS11545
   MetaNetX MNXR6030

5. Argininosuccinate Lyase, EC 4.3.2.1
   N(omega)-(L-Arginino)succinate <=> L-arginine + Fumarate  (cytoplasm)
   Genes: 1215088.3.252_26.peg or 1215088.3.3426_25.peg
   Rhea 24023; KEGG R01086; MetaNetX MNXR95948

6. Argininosuccinate Synthase, EC 6.3.4.5
   L-aspartate + ATP + L-citrulline => AMP + N(omega)-(L-Arginino)succinate + proton + Diphosphate  (cytoplasm)
   Genes: 1215088.3.4196_23.peg
   Rhea 10935; KEGG R01954; MetaNetX MNXR95949

7. Asparagine Synthase (Glutamine-Hydrolysing), EC 6.3.5.4
   L-aspartate + ATP + L-glutamine + Water => AMP + L-asparagine + L-glutamate + proton + Diphosphate  (cytoplasm)
   Genes: 1215088.3.1358_11.peg
   Rhea 12231; KEGG R00578; MetaNetX MNXR96059

8. L-Asparagine Amidohydrolase / Cyanoamino Acid Metabolism / Nitrogen Metabolism Ec:3.5.1.1 Ec:3.5.1.38
   L-asparagine + Water => L-aspartate + Ammonium  (cytoplasm)
   Genes: 1215088.3.2012_15.peg or 1215088.3.4128_15.peg or 1215088.3.587_15.peg
   MetaNetX MNXR81754

9. L-aspartase, EC 4.3.1.1
   L-aspartate => Fumarate + Ammonium  (cytoplasm)
   Genes: B479_RS26565
   Rhea 16604; KEGG R00490; MetaNetX MNXR96099

10. Aspartate Transaminase, EC 2.6.1.1
   2-Oxoglutarate + L-aspartate <=> L-glutamate + Oxaloacetate  (cytoplasm)
   Genes: 1215088.3.1418.peg or 1215088.3.1467.peg or 1215088.3.1551.peg or 1215088.3.1586.peg or 1215088.3.2274.peg or 1215088.3.2393.peg or 1215088.3.3042.peg or 1215088.3.3190.peg or 1215088.3.3224.peg or 1215088.3.3600.peg or 1215088.3.4175.peg or 1215088.3.5220.peg or 1215088.3.5221.peg or 1215088.3.5286.peg or 1215088.3.577.peg or 1215088.3.958.peg
   Rhea 21827; KEGG R00355; MetaNetX MNXR96079

Subsystem: Alanine and aspartate metabolism